One subsystem of SRR9220011.asm1 (Gibbons-Lab/2021_microbiome_course_data), a genome-scale metabolic model of an organism or community that the file does not name: 3 reactions and 4 genes.
The model file names no subsystems; reactions are grouped by the subsystem or pathway that their identifiers have in BiGG, VMH, KEGG or MetaCyc, so a group may be only a fragment of its pathway.

1. D Galactosamine transport via PEPPyr  periplasm
   D Galactosamine C6H13NO5 [periplasm] + Phosphoenolpyruvate [cytosol] => D Galactosamine 6 phosphate C6H14NO8P [cytosol] + Pyruvate [cytosol]
   Genes: k141_57_77 and k141_57_78 and k141_85_38
   MetaNetX MNXR99932

2. N Acetyl D Galactosamine 6 phosphate isomerase, EC 5.3.1.-
   D Galactosamine 6 phosphate C6H14NO8P + H2O => Ammonium + D-Tagatose 6-phosphate  (cytosol)
   Genes: k141_57_76
   Rhea 47680, 47681; KEGG R08365; MetaNetX MNXR99931

3. Raffinose hydrolase, EC 3.2.1.26
   H2O + Raffinose => D-Fructose + Melibiose  (periplasm)
   MetaNetX MNXR143330

Genes: k141_57_76, k141_57_77, k141_57_78, k141_85_38

Subsystem: Alternate Carbon source